One subsystem of ArabidopsisCoreModel (emilpaulitz/PCM), a genome-scale metabolic model of Arabidopsis thaliana: 11 reactions and 12 genes.
The model file names no subsystems; reactions are grouped by the subsystem or pathway that their identifiers have in BiGG, VMH, KEGG or MetaCyc, so a group may be only a fragment of its pathway.

1. Imidazole-glycerol-3-phosphate synthase, EC 4.1.3.-
   L-Glutamine + N-(5''-Phospho-D-1''-ribulosylformimino)-5-amino-1-(5''''-phospho-D-ribosyl)-4-imidazolecarboxamide -> H+ + L-Glutamate + 1-(5''-Phosphoribosyl)-5-amino-4-imidazolecarboxamide + D-erythro-1-(Imidazol-4-yl)glycerol 3-phosphate  (chloroplast)
   Genes: sll1893 or slr0084

2. histidinol-phosphate transaminase, EC 2.6.1.9
   L-Glutamate + 3-(Imidazol-4-yl)-2-oxopropyl phosphate <-> 2-Oxoglutarate + L-Histidinol phosphate  (chloroplast)
   Genes: sll1958

3. histidinol-phosphatase, EC 3.1.3.15
   H2O + L-Histidinol phosphate -> Orthophosphate + L-Histidinol  (chloroplast)
   Genes: sll0084

4. histidinol dehydrogenase, EC 1.1.1.23
   NAD+ + L-Histidinol -> 2 H+ + NADH + L-Histidinal  (chloroplast)
   Genes: slr0682 or slr1848

5. histidinal dehydrogenase, EC 1.1.1.23
   H2O + NAD+ + L-Histidinal -> H+ + L-Histidine + NADH  (chloroplast)
   Genes: slr0682 or slr1848

6. imidazoleglycerol-phosphate dehydratase, EC 4.2.1.19
   D-erythro-1-(Imidazol-4-yl)glycerol 3-phosphate -> H2O + 3-(Imidazol-4-yl)-2-oxopropyl phosphate  (chloroplast)
   Genes: slr0500

7. Imidazole acetaldeyde dehydrogenase, EC 1.2.1.3
   H2O + NAD+ + Imidazole-4-acetaldehyde -> 2 H+ + NADH + Imidazole-4-acetate  (chloroplast)
   Genes: slr0091

8. phosphoribosylpyrophosphate synthetase, EC 2.7.6.1
   ATP + D-Ribose 5-phosphate <-> H+ + 5-Phosphoribosyl 1-pyrophosphate + Adenosine 5-phosphate  (chloroplast)
   Genes: sll0469

9. ATP phosphoribosyltransferase, EC 2.4.2.17
   ATP + 5-Phosphoribosyl 1-pyrophosphate -> Diphosphate + 1-(5-Phospho-D-ribosyl)-ATP  (chloroplast)
   Genes: sll0900 and slr1560

10. phosphoribosyl-ATP pyrophosphatase, EC 3.6.1.31
   H2O + 1-(5-Phospho-D-ribosyl)-ATP -> H+ + Diphosphate + Phosphoribosyl-AMP  (chloroplast)
   Genes: slr0608

11. phosphoribosyl-AMP cyclohydrolase, EC 3.5.4.19
   H2O + Phosphoribosyl-AMP -> 5-(5-Phospho-D-ribosylaminoformimino)-1-(5-phosphoribosyl)-imidazole-4-carboxamide  (chloroplast)
   Genes: slr0608

Genes: sll0900, slr1560, slr0682, slr1848, sll0084, sll1958, sll1893, slr0084, slr0500, slr0091, slr0608, sll0469

Subsystem: Histidine metabolism